AGORA2 Escherichia coli KTE212: Squalene and cholesterol synthesis
Organism: Escherichia coli KTE212
4 reactions and 6 genes.

- (R)-5-Diphosphomevalonate + ATP -> ADP + Carbon dioxide + Isopentenyl diphosphate + hydrogenphosphate in the cytosol. Diphosphomevalonate Decarboxylase, Cytosol, encoded by WP_000137657.1. MetaNetX MNXR68753.
- Isopentenyl diphosphate <-> Dimethylallyl diphosphate in the cytosol. Isopentenyl-Diphosphate D-Isomerase (EC 5.3.3.2), encoded by WP_001192790.1 or A15Y_RS07065. Rhea 23287; KEGG R01123; MetaNetX MNXR100796.
- Farnesyl diphosphate <-> alpha-Farnesene + Diphosphate in the cytosol. (2E,6E)-farnesyl-diphosphate diphosphate-lyase(alpha-farnesene-forming), encoded by A15Y_RS09635 or WP_000918470.1.
- ATP + (R)-mevalonate -> (R)-5-phosphonatomevalonate(3-) + ADP + proton in the cytosol. Mevalonate Kinase (ATP) Cytosol, encoded by WP_001543535.1. MetaNetX MNXR3507.

Genes: WP_000137657.1, A15Y_RS09635, WP_000918470.1, WP_001192790.1, A15Y_RS07065, WP_001543535.1